Glycine, serine and threonine metabolism in Gardnerella vaginalis
Subsystem of 2702.455 (emmamglass/bacterialvaginosis_interactions), a genome-scale metabolic model of Gardnerella vaginalis. It holds 12 reactions and 10 genes.
The model file names no subsystems; reactions are grouped by the subsystem or pathway that their identifiers have in BiGG, VMH, KEGG or MetaCyc, so a group may be only a fragment of its pathway.
Identifiers like bph:Bphy_6284 are KEGG genes, often of other species, which seem to stand in for this genome's matching genes.

- Creatine + H2O → Urea + Sarcosine in the cytosol. Creatine amidinohydrolase (EC 3.5.3.3), encoded by bph:Bphy_6284.
- phosphoserine + H2O → L-Serine + Phosphate in the cytosol. L-O-Phosphoserine phosphohydrolase (EC 3.1.3.3), encoded by gva:HMPREF0424_0898.
- L-Serine + Tetrahydrofolate ⇌ H2O + Glycine + 5-10-Methylenetetrahydrofolate in the cytosol. 5,10-Methylenetetrahydrofolate:glycine hydroxymethyltransferase (EC 2.1.2.1), encoded by emt:CPZ25_004365.
- L-Threonine ⇌ Glycine + Acetaldehyde in the cytosol. Threonine Aldolase (EC 4.1.2.5), no gene assigned.
- L-Serine → NH3 + Pyruvate in the cytosol. L-Serine Ammonia-Lyase (EC 4.2.1.13, 4.3.1.17, 4.3.1.19), encoded by gva:HMPREF0424_0569.
- Indoleglycerol phosphate + L-Serine ⇌ L-Tryptophan + H2O + Glyceraldehyde3-phosphate in the cytosol. L-Serine Hydro-Lyase [Adding 1-C-(Indol-3-Yl)Glycerol 3-Phosphate; L-Tryptophan And Glyceraldehyde-3-Phosphate-Forming] (EC 4.2.1.20), no gene assigned.
- NAD + L-Homoserine ⇌ L-Aspartate4-semialdehyde + NADH + H+ in the cytosol. Homoserine Dehydrogenase (EC 1.1.1.3), encoded by gva:HMPREF0424_1231.
- NADP + L-Homoserine ⇌ NADPH + H+ + L-Aspartate4-semialdehyde in the cytosol. Homoserine Dehydrogenase (EC 1.1.1.3), encoded by gva:HMPREF0424_1231.
- 4-Phospho-L-aspartate + NADPH + H+ ⇌ NADP + Phosphate + L-Aspartate4-semialdehyde in the cytosol. Aspartate-Semialdehyde Dehydrogenase (EC 1.2.1.11), encoded by gva:HMPREF0424_0130.
- ATP + L-Aspartate ⇌ ADP + 4-Phospho-L-aspartate in the cytosol. Aspartate Kinase (EC 2.7.2.4), encoded by blo:BL0493 or gvg:HMPREF0421_20042.
- ATP + L-Homoserine → ADP + H+ + O-Phospho-L-homoserine in the cytosol. ATP:L-homoserine O-phosphotransferase (EC 2.7.1.39), encoded by gva:HMPREF0424_1230.
- O-Phospho-L-homoserine + H2O → L-Threonine + Phosphate in the cytosol. O-Phospho-L-homoserine phospho-lyase (adding water) (EC 4.2.3.1, 4.2.99.2), encoded by gva:HMPREF0424_1019.